One subsystem of AGORA2 Sutterella wadsworthensis 2 1 59BFAA, a genome-scale metabolic model of Sutterella wadsworthensis 2 1 59BFAA, version 2.01: 8 reactions and 13 genes.

1. N,N-Dimethylformamide amidohydrolase
   DMF|N,N-Dimethylmethanamide|N,N-Dimethylformamide + H2O <-> Dimethylamine + Formate  (cytosol)
   Genes: HMPREF9465_RS02175 or HMPREF9465_RS10990

2. Formate Dehydrogenase, EC 1.2.1.2
   Formate + NAD+ -> CO2 + NADH  (cytosol)
   Genes: HMPREF9465_RS07870 or HMPREF9465_RS07875 or HMPREF9465_RS07890

3. Glyoxylate Oxidase
   glyoxylate + H2O + NAD+ -> 2 H+ + NADH + oxalate(2-)  (cytosol)
   Genes: WP_005435331.1 or HMPREF9465_RS06685 or WP_038006535.1

4. Glyoxylate:NADP+ oxidoreductase (CoA-oxalylating)
   CoA + glyoxylate + NADP+ <-> NADPH + oxalyl-CoA  (cytosol)
   Genes: WP_005434078.1

5. Phosphoglycolate Phosphatase, EC 3.1.3.18
   2-phosphonatoglycolate(3-) + H2O -> glycolate + phosphate  (cytosol)
   Genes: HMPREF9465_RS04135

6. L(+)-tartrate dehydratase, EC 4.2.1.32
   L-tartrate -> H2O + Oxaloacetate  (cytosol)
   Genes: HMPREF9465_RS00195 or HMPREF9465_RS00200

7. tartronate semialdehyde reductase irreversible
   2-Hydroxy-3-oxopropanoate + H+ + NADH -> D-glycerate + NAD+  (cytosol)
   Genes: HMPREF9465_RS08970 or HMPREF9465_RS08970

8. tartronate semialdehyde reductase, NADP, EC 1.1.1.60
   2-Hydroxy-3-oxopropanoate + H+ + NADPH <-> D-glycerate + NADP+  (cytosol)
   Genes: HMPREF9465_RS08970 or HMPREF9465_RS08970

Subsystem: Glyoxylate and dicarboxylate metabolism